Acarbose and validamycin biosynthesis - Listeria monocytogenes 6179 (serotype 1/2a)
KEGG pathway lmoq00525
Organism: Listeria monocytogenes 6179 (serotype 1/2a) (Prokaryotes > Bacteria > Bacilli > Listeria)
Derived from the reference map by orthology, which does not show that the pathway is active here.
Class: Metabolism > Biosynthesis of other secondary metabolites

Reactions
* D-Glucose 1-phosphate => dTDP-glucose. dTTP + D-Glucose 1-phosphate <=> Diphosphate + dTDP-glucose (R02328, EC 2.7.7.24). Catalysed by glucose-1-phosphate thymidylyltransferase: rfbA (LM6179_01401).
* dTDP-glucose => dTDP-4-oxo-6-deoxy-D-glucose. dTDP-glucose <=> dTDP-4-oxo-6-deoxy-D-glucose + H2O (R06513, EC 4.2.1.46). Catalysed by dTDP-glucose 4,6-dehydratase: rfbB (LM6179_01403).
